Pathway: Degradation of flavonoids - Pseudoalteromonas sp. CF6-2
KEGG pathway pscf00946
Organism: Pseudoalteromonas sp. CF6-2 (Prokaryotes > Bacteria > other Gammaproteobacteria > Pseudoalteromonas)
Genes are placed on KEGG's reference pathway by orthology. The organism may not use every step.
Only part of this genome's gene assignments is listed here.
Class: Metabolism > Biosynthesis of other secondary metabolites

Flavonoids are polyphenolic compounds with the C6-C3-C6 skeleton structure. Natural flavonoids, including their O-glycoside and C-glycoside forms, are synthesized as plant secondary metabolites and thus ubiquitously found in foods of plant origin. Because of the potential health benefits of dietary flavonoids, there has been much interest in characterizing the involvement of gut microbiome and identifying key metabolites and their interactions. For example, equol metabolized from soy products is known to have estrogenic activity.

Reactions:
Daidzin => Daidzein. Daidzin + H2O <=> Daidzein + beta-D-Glucose (R13051, EC 3.2.1.21). Catalysed by beta-glucosidase: L3Q70_03470, L3Q70_04755.
Genistin => Genistein. Genistin + H2O <=> Genistein + beta-D-Glucose (R13052, EC 3.2.1.21). Catalysed by beta-glucosidase: L3Q70_03470, L3Q70_04755.
Isoquercitrin => Quercetin. Isoquercitrin + H2O <=> Quercetin + beta-D-Glucose (R13065, EC 3.2.1.21). Catalysed by beta-glucosidase: L3Q70_03470, L3Q70_04755.
Naringenin 7-O-beta-D-glucoside => Naringenin. Naringenin 7-O-beta-D-glucoside + H2O <=> Naringenin + beta-D-Glucose (R13081, EC 3.2.1.21). Catalysed by beta-glucosidase: L3Q70_03470, L3Q70_04755.
